Alternate Carbon Metabolism in an organism or community that the file does not name
Subsystem of 997 (emmaatlls/git_repository), a genome-scale metabolic model of an organism or community that the file does not name. It holds 3 reactions.
The model file names no subsystems; reactions are grouped by the subsystem or pathway that their identifiers have in BiGG, VMH, KEGG or MetaCyc, so a group may be only a fragment of its pathway.

reaction | equation | compartment | EC | gene rule | PMID
Arabinose-5-phosphate isomerase | D-Ribulose 5-phosphate <-> D-Arabinose 5-phosphate | cytosol | 5.3.1.13 | - | -
Alcohol dehydrogenase (methanol) | Methanol + Nicotinamide adenine dinucleotide <-> Formaldehyde + H+ + Nicotinamide adenine dinucleotide - reduced | cytosol | 1.1.1.244 | - | -
Glycerol-3-phosphatase | Glycerol 3-phosphate + H2O -> Glycerol + Phosphate | cytosol | 3.1.3.2, 3.1.3.21 | - | -